Pathway: Biosynthesis of secondary metabolites - Kosakonia cowanii (part 3 of 3)
KEGG pathway kco01110
Organism: Kosakonia cowanii (Prokaryotes > Bacteria > Enterobacteria > Kosakonia)
Derived from the reference map by orthology, which does not show that the pathway is active here.

## Further reactions
  Phosphatidylcholine <=> (9Z,12Z,15Z)-Octadecatrienoic acid. Phosphatidylcholine + H2O <=> 1-Acyl-sn-glycero-3-phosphocholine + (9Z,12Z,15Z)-Octadecatrienoic acid (R07859, EC 3.1.1.4). Catalysed by phospholipase A1/A2: BWI95_22730.
  Phosphatidylcholine <=> (9Z,12Z,15Z)-Octadecatrienoic acid. Phosphatidylcholine + H2O <=> 2-Acyl-sn-glycero-3-phosphocholine + (9Z,12Z,15Z)-Octadecatrienoic acid (R07860, EC 3.1.1.32). Catalysed by phospholipase A1/A2: BWI95_22730.
  ADP <=> ATP. ATP + NDP <=> ADP + Nucleoside triphosphate (R00331, EC 2.7.4.6). Catalysed by nucleoside-diphosphate kinase: BWI95_00315.
  L-Glutamate 5-semialdehyde <=> L-Glutamyl 5-phosphate. L-Glutamate 5-semialdehyde + Orthophosphate + NADP+ <=> L-Glutamyl 5-phosphate + NADPH + H+ (R03313, EC 1.2.1.41). Catalysed by glutamate-5-semialdehyde dehydrogenase: BWI95_10395.
  N-Acetyl-L-glutamate 5-semialdehyde <=> N-Acetyl-L-glutamate 5-phosphate. N-Acetyl-L-glutamate 5-semialdehyde + Orthophosphate + NADP+ <=> N-Acetyl-L-glutamate 5-phosphate + NADPH + H+ (R03443, EC 1.2.1.38). Catalysed by N-acetyl-gamma-glutamyl-phosphate reductase: BWI95_00910.
  L-Ornithine <=> Putrescine. L-Ornithine <=> Putrescine + CO2 (R00670, EC 4.1.1.17). Catalysed by ornithine decarboxylase: BWI95_06435.
  S-Adenosylmethioninamine + Putrescine <=> Spermidine. S-Adenosylmethioninamine + Putrescine <=> 5'-Methylthioadenosine + Spermidine (R01920, EC 2.5.1.16). Catalysed by spermidine synthase: BWI95_01685.
  sn-Glycerol 3-phosphate <=> Glycerone phosphate. sn-Glycerol 3-phosphate + NAD+ <=> Glycerone phosphate + NADH + H+ (R00842, EC 1.1.1.94). Catalysed by glycerol-3-phosphate dehydrogenase (NAD(P)+): BWI95_08525.
  sn-Glycerol 3-phosphate <=> Glycerone phosphate. sn-Glycerol 3-phosphate + NADP+ <=> Glycerone phosphate + NADPH + H+ (R00844, EC 1.1.1.94). Catalysed by glycerol-3-phosphate dehydrogenase (NAD(P)+): BWI95_08525.
  sn-Glycerol 3-phosphate <=> Glycerone phosphate. sn-Glycerol 3-phosphate + FAD <=> Glycerone phosphate + FADH2 (R00848, EC 1.1.5.3). Catalysed by glycerol-3-phosphate dehydrogenase: BWI95_09395.
  sn-Glycerol 3-phosphate <=> 1-Acyl-sn-glycerol 3-phosphate. sn-Glycerol 3-phosphate + Acyl-CoA <=> 1-Acyl-sn-glycerol 3-phosphate + CoA (R00851, EC 2.3.1.15). Catalysed by glycerol-3-phosphate O-acyltransferase: BWI95_04055.
  sn-Glycerol 3-phosphate <=> 1-Acyl-sn-glycerol 3-phosphate. Acyl phosphate + sn-Glycerol 3-phosphate <=> 1-Acyl-sn-glycerol 3-phosphate + Orthophosphate (R12241, EC 2.3.1.275). Catalysed by acyl phosphate:glycerol-3-phosphate acyltransferase: BWI95_06855.
  D-Ribulose 5-phosphate <=> D-Xylulose 5-phosphate (R01529, EC 5.1.3.1). Catalysed by ribulose-phosphate 3-epimerase: BWI95_09575.
  2-Polyprenyl-6-methoxyphenol <=> 2-Polyprenyl-6-methoxy-1,4-benzoquinone. 2-Polyprenyl-6-methoxyphenol + Oxygen <=> 2-Polyprenyl-6-methoxy-1,4-benzoquinone + H2O (R08773, EC 1.14.13.-). Catalysed by 2-octaprenyl-6-methoxyphenol hydroxylase: BWI95_06150.
  2-Polyprenyl-6-methoxy-1,4-benzoquinone <=> 2-Polyprenyl-3-methyl-6-methoxy-1,4-benzoquinone. 2-Polyprenyl-6-methoxy-1,4-benzoquinone + S-Adenosyl-L-methionine <=> 2-Polyprenyl-3-methyl-6-methoxy-1,4-benzoquinone + S-Adenosyl-L-homocysteine (R08774). Catalysed by demethylmenaquinone methyltransferase / 2-methoxy-6-polyprenyl-1,4-benzoquinol methylase: BWI95_22655.
  2-Polyprenyl-3-methyl-6-methoxy-1,4-benzoquinone <=> 2-Polyprenyl-3-methyl-5-hydroxy-6-methoxy-1,4-benzoquinone. 2-Polyprenyl-3-methyl-6-methoxy-1,4-benzoquinone + Reduced acceptor + Oxygen <=> 2-Polyprenyl-3-methyl-5-hydroxy-6-methoxy-1,4-benzoquinone + Acceptor + H2O (R08775, EC 1.14.13.-). Catalysed by 3-demethoxyubiquinol 3-hydroxylase: ubiF.
  D-Fructose 6-phosphate <=> D-Fructose 1,6-bisphosphate. ATP + D-Fructose 6-phosphate <=> ADP + D-Fructose 1,6-bisphosphate (R00756, EC 2.7.1.11). Catalysed by 6-phosphofructokinase 1: BWI95_01055; 6-phosphofructokinase 2: BWI95_15135.
  D-Fructose 1,6-bisphosphate <=> Glycerone phosphate + D-Glyceraldehyde 3-phosphate (R01068, EC 4.1.2.13). Catalysed by fructose-bisphosphate aldolase, class II: BWI95_03755, BWI95_06215; fructose-bisphosphate aldolase, class I: BWI95_20310.
  D-Glyceraldehyde 3-phosphate <=> Glycerone phosphate (R01015, EC 5.3.1.1). Catalysed by triosephosphate isomerase (TIM): BWI95_01035.
  D-Glyceraldehyde 3-phosphate <=> 3-Phospho-D-glyceroyl phosphate. D-Glyceraldehyde 3-phosphate + Orthophosphate + NAD+ <=> 3-Phospho-D-glyceroyl phosphate + NADH + H+ (R01061, EC 1.2.1.12). Catalysed by glyceraldehyde 3-phosphate dehydrogenase (phosphorylating): BWI95_14970, BWI95_18150.
  D-Glyceraldehyde 3-phosphate + D-Fructose 6-phosphate <=> D-Erythrose 4-phosphate + D-Xylulose 5-phosphate. D-Fructose 6-phosphate + D-Glyceraldehyde 3-phosphate <=> D-Erythrose 4-phosphate + D-Xylulose 5-phosphate (R01067, EC 2.2.1.1). Catalysed by transketolase: BWI95_06235, BWI95_19455, BWI95_19460, BWI95_21950.
  D-Glyceraldehyde 3-phosphate + Sedoheptulose 7-phosphate <=> D-Xylulose 5-phosphate + D-Ribose 5-phosphate. Sedoheptulose 7-phosphate + D-Glyceraldehyde 3-phosphate <=> D-Ribose 5-phosphate + D-Xylulose 5-phosphate (R01641, EC 2.2.1.1). Catalysed by transketolase: BWI95_06235, BWI95_19455, BWI95_19460, BWI95_21950.
  D-Ribose 5-phosphate <=> 5-Phospho-alpha-D-ribose 1-diphosphate. ATP + D-Ribose 5-phosphate <=> AMP + 5-Phospho-alpha-D-ribose 1-diphosphate (R01049, EC 2.7.6.1). Catalysed by ribose-phosphate pyrophosphokinase: BWI95_09695, BWI95_17745.
  D-Ribose 5-phosphate <=> D-Ribulose 5-phosphate (R01056, EC 5.3.1.6). Catalysed by ribose 5-phosphate isomerase A: BWI95_06190.
  D-Glyceraldehyde 3-phosphate + Sedoheptulose 7-phosphate <=> D-Erythrose 4-phosphate + D-Fructose 6-phosphate. Sedoheptulose 7-phosphate + D-Glyceraldehyde 3-phosphate <=> D-Erythrose 4-phosphate + D-Fructose 6-phosphate (R08575, EC 2.2.1.2). Catalysed by transaldolase: BWI95_02175, BWI95_21945.
  D-Fructose 6-phosphate <=> D-Fructose 1,6-bisphosphate. D-Fructose 1,6-bisphosphate + H2O <=> D-Fructose 6-phosphate + Orthophosphate (R00762, EC 3.1.3.11). Catalysed by fructose-1,6-bisphosphatase II: BWI95_01015; fructose-1,6-bisphosphatase I: BWI95_03100.
  2-Oxoadipate <=> Glutaryl-CoA. 2-Oxoadipate + CoA + NAD+ <=> Glutaryl-CoA + CO2 + NADH + H+ (R01933, EC 1.2.1.-). Catalysed by dihydrolipoyl dehydrogenase: BWI95_01720, BWI95_11225; 2-oxoglutarate dehydrogenase E2 component (dihydrolipoamide succinyltransferase): BWI95_12405.
  Indole <=> L-Tryptophan. L-Serine + Indole <=> L-Tryptophan + H2O (R00674, EC 4.2.1.20). Catalysed by tryptophan synthase alpha chain: BWI95_17475; tryptophan synthase beta chain: BWI95_17470.
  S-Adenosyl-L-methionine <=> S-Adenosylmethioninamine. S-Adenosyl-L-methionine + H+ <=> S-Adenosylmethioninamine + CO2 (R00178, EC 4.1.1.50). Catalysed by S-adenosylmethionine decarboxylase: BWI95_01690.
  L-Arginine <=> Agmatine. L-Arginine <=> Agmatine + CO2 (R00566, EC 4.1.1.19). Catalysed by arginine decarboxylase: BWI95_06245.
  Agmatine <=> N-Carbamoylputrescine. Agmatine + H2O <=> N-Carbamoylputrescine + Ammonia (R01416, EC 3.5.3.12). Catalysed by agmatine deiminase: BWI95_08975.
  Prephenate <=> 3-(4-Hydroxyphenyl)pyruvate. Prephenate + NAD+ <=> 3-(4-Hydroxyphenyl)pyruvate + CO2 + NADH + H+ (R01728, EC 1.3.1.12). Catalysed by chorismate mutase / prephenate dehydrogenase: tyrA.
  Isocitrate <=> Oxalosuccinate. Isocitrate + NADP+ <=> Oxalosuccinate + NADPH + H+ (R01899, EC 1.1.1.42). Catalysed by isocitrate dehydrogenase: BWI95_14520.
  Oxalosuccinate <=> 2-Oxoglutarate. Oxalosuccinate <=> 2-Oxoglutarate + CO2 (R00268, EC 1.1.1.42). Catalysed by isocitrate dehydrogenase: BWI95_14520.
  (S)-Malate <=> Oxaloacetate. (S)-Malate + Quinone <=> Oxaloacetate + Hydroquinone (R00361, EC 1.1.5.4). Catalysed by malate dehydrogenase (quinone): BWI95_18180, BWI95_20795.
  (S)-Malate <=> Fumarate. (S)-Malate <=> Fumarate + H2O (R01082, EC 4.2.1.2). Catalysed by fumarate hydratase D: BWI95_15155; fumarate hydratase, class I: BWI95_15620, BWI95_18215; fumarate hydratase, class II: BWI95_15625.
  D-Glucose 1-phosphate <=> alpha-D-Glucose 6-phosphate (R00959, EC 5.4.2.2). Catalysed by phosphoglucomutase: BWI95_12295.
  alpha-D-Glucose 6-phosphate <=> beta-D-Glucose 6-phosphate (R02739, EC 5.1.3.15, 5.3.1.9). Catalysed by glucose-6-phosphate 1-epimerase: BWI95_14965; glucose-6-phosphate isomerase: BWI95_04140.
  D-Glucono-1,5-lactone 6-phosphate <=> 6-Phospho-D-gluconate. D-Glucono-1,5-lactone 6-phosphate + H2O <=> 6-Phospho-D-gluconate (R02035, EC 3.1.1.31). Catalysed by 6-phosphogluconolactonase: BWI95_12600.
  6-Phospho-D-gluconate <=> D-Ribulose 5-phosphate. 6-Phospho-D-gluconate + NADP+ <=> D-Ribulose 5-phosphate + CO2 + NADPH + H+ (R01528, EC 1.1.1.44). Catalysed by 6-phosphogluconate dehydrogenase: BWI95_20010.
  6-Phospho-D-gluconate <=> D-Ribulose 5-phosphate. 6-Phospho-D-gluconate + NAD+ <=> D-Ribulose 5-phosphate + CO2 + NADH + H+ (R10221, EC 1.1.1.343). Catalysed by 6-phosphogluconate dehydrogenase: BWI95_20010.
  alpha-D-Glucose 6-phosphate <=> beta-D-Fructose 6-phosphate (R02740, EC 5.3.1.9). Catalysed by glucose-6-phosphate isomerase: BWI95_04140.
  alpha-D-Glucose 6-phosphate <=> D-Fructose 6-phosphate (R13199, EC 5.3.1.9). Catalysed by glucose-6-phosphate isomerase: BWI95_04140.
  D-Glucose 1-phosphate <=> D-Glucose 6-phosphate (R08639, EC 5.4.2.2). Catalysed by phosphoglucomutase: BWI95_12295.
  D-Glucose 6-phosphate <=> D-Glucose. ATP + D-Glucose <=> ADP + D-Glucose 6-phosphate (R00299, EC 2.7.1.2). Catalysed by glucokinase: BWI95_21685.
  D-Glucono-1,5-lactone <=> D-Gluconic acid. D-Glucono-1,5-lactone + H2O <=> D-Gluconic acid (R01519, EC 3.1.1.17). Catalysed by gluconolactonase: BWI95_08365.
  D-Gluconic acid <=> 6-Phospho-D-gluconate. ATP + D-Gluconic acid <=> ADP + 6-Phospho-D-gluconate (R01737, EC 2.7.1.12). Catalysed by gluconokinase: BWI95_09385.
  D-Glucose <=> D-Glucono-1,5-lactone. D-Glucose + Ubiquinone <=> D-Glucono-1,5-lactone + Ubiquinol (R06620, EC 1.1.5.2). Catalysed by quinoprotein glucose dehydrogenase: BWI95_01670.
  D-Glucose 6-phosphate <=> D-Fructose 6-phosphate (R00771, EC 5.3.1.9). Catalysed by glucose-6-phosphate isomerase: BWI95_04140.
  1D-myo-Inositol 3-phosphate <=> myo-Inositol. 1D-myo-Inositol 3-phosphate + H2O <=> myo-Inositol + Orthophosphate (R01187, EC 3.1.3.25). Catalysed by myo-inositol-1(or 4)-monophosphatase: BWI95_00410, BWI95_03930.
  Starch <=> D-Glucose 1-phosphate. Starch + Orthophosphate <=> Amylose + D-Glucose 1-phosphate (R02111, EC 2.4.1.1). Catalysed by glycogen phosphorylase: BWI95_03765, BWI95_09425; 4-alpha-glucanotransferase: BWI95_09430.
  Starch <=> Maltose + Dextrin. Starch <=> Dextrin + Maltose (R02112, EC 3.2.1.1). Catalysed by alpha-amylase: BWI95_08600.
  Maltodextrin <=> Maltose. Maltodextrin + H2O <=> Maltose (R11262, EC 3.2.1.1). Catalysed by alpha-amylase: BWI95_08600.
  alpha,alpha-Trehalose <=> D-Glucose. alpha,alpha-Trehalose + H2O <=> 2 D-Glucose (R00010, EC 3.2.1.28). Catalysed by alpha,alpha-trehalase: treF (BWI95_08970), treA (BWI95_18405).
  L-Homoserine <=> O-Succinyl-L-homoserine. Succinyl-CoA + L-Homoserine <=> CoA + O-Succinyl-L-homoserine (R01777, EC 2.3.1.46). Catalysed by homoserine O-succinyltransferase/O-acetyltransferase: BWI95_04250.
  O-Succinyl-L-homoserine <=> Succinate + L-Cystathionine. O-Succinyl-L-homoserine + L-Cysteine <=> L-Cystathionine + Succinate (R03260, EC 2.5.1.48). Catalysed by cystathionine gamma-synthase: BWI95_00950.
  Succinate <=> Fumarate. Succinate + NAD+ <=> Fumarate + NADH + H+ (R00402, EC 1.3.1.6). Catalysed by fumarate reductase (NADH): BWI95_18205.
  Succinate <=> Succinyl-CoA. ATP + Succinate + CoA <=> ADP + Orthophosphate + Succinyl-CoA (R00405, EC 6.2.1.5). Catalysed by succinyl-CoA synthetase alpha subunit: BWI95_12415; succinyl-CoA synthetase beta subunit: BWI95_12410.
  Succinate <=> Fumarate. Quinone + Succinate <=> Hydroquinone + Fumarate (R02164, EC 1.3.5.1). Catalysed by succinate dehydrogenase flavoprotein subunit: BWI95_12390; succinate dehydrogenase iron-sulfur subunit: sdhB (BWI95_12395); succinate dehydrogenase cytochrome b subunit: sdhC (BWI95_12380); succinate dehydrogenase membrane anchor subunit: BWI95_12385; succinate dehydrogenase flavoprotein subunit: BWI95_03445; succinate dehydrogenase iron-sulfur subunit: BWI95_03450; succinate dehydrogenase subunit C: BWI95_03455; succinate dehydrogenase subunit D: BWI95_03460.
  L-Threonine <=> Glycine. L-Threonine <=> Glycine + Acetaldehyde (R00751, EC 4.1.2.48). Catalysed by threonine aldolase: BWI95_13255.
  L-Threonine <=> 2-Oxobutanoate. L-Threonine <=> 2-Oxobutanoate + Ammonia (R00996, EC 4.3.1.19). Catalysed by threonine dehydratase: BWI95_22965; L-serine/L-threonine ammonia-lyase: BWI95_21595.
  Links Echinenone and 3'-Hydroxyechinenone. Echinenone + 2 Reduced ferredoxin + H+ + Oxygen <=> 3'-Hydroxyechinenone + 2 Oxidized ferredoxin + H2O (R07561, EC 1.14.15.24). Catalysed by beta-carotene 3-hydroxylase: BWI95_14440.
  Links 3'-Hydroxyechinenone and Adonixanthin. 3'-Hydroxyechinenone + 2 Reduced ferredoxin + H+ + Oxygen <=> Adonixanthin + 2 Oxidized ferredoxin + H2O (R07569, EC 1.14.15.24). Catalysed by beta-carotene 3-hydroxylase: BWI95_14440.
  Echinenone <=> 3-Hydroxyechinenone. Echinenone + 2 Reduced ferredoxin + H+ + Oxygen <=> 3-Hydroxyechinenone + 2 Oxidized ferredoxin + H2O (R07562, EC 1.14.15.24). Catalysed by beta-carotene 3-hydroxylase: BWI95_14440.
  3-Hydroxyechinenone <=> Adonixanthin. 3-Hydroxyechinenone + 2 Reduced ferredoxin + H+ + Oxygen <=> Adonixanthin + 2 Oxidized ferredoxin + H2O (R07570, EC 1.14.15.24). Catalysed by beta-carotene 3-hydroxylase: BWI95_14440.
  Zeaxanthin <=> Zeaxanthin diglucoside. Zeaxanthin + 2 UDP-glucose <=> Zeaxanthin diglucoside + 2 UDP (R07574, EC 2.4.1.276). Catalysed by zeaxanthin glucosyltransferase: BWI95_14420.
  Fe-coproporphyrin III <=> Coproporphyrin III. Fe-coproporphyrin III + 2 H+ <=> Coproporphyrin III + Fe2+ (R11329, EC 4.99.1.9). Catalysed by protoporphyrin/coproporphyrin ferrochelatase: BWI95_11435.
  Aminofructose 6-phosphate <=> Iminoerythrose 4-phosphate. Aminofructose 6-phosphate + D-Ribose 5-phosphate <=> Iminoerythrose 4-phosphate + Sedoheptulose 7-phosphate (R06590, EC 2.2.1.1). Catalysed by transketolase: BWI95_06235, BWI95_19455, BWI95_19460, BWI95_21950.
  AMP <=> ADP. ATP + AMP <=> 2 ADP (R00127, EC 2.7.4.3). Catalysed by adenylate kinase: BWI95_11430.
  IMP <=> 1-(5'-Phosphoribosyl)-5-formamido-4-imidazolecarboxamide. IMP + H2O <=> 1-(5'-Phosphoribosyl)-5-formamido-4-imidazolecarboxamide (R01127, EC 3.5.4.10). Catalysed by phosphoribosylaminoimidazolecarboxamide formyltransferase / IMP cyclohydrolase: BWI95_00650.
  IMP <=> Xanthosine 5'-phosphate. IMP + NAD+ + H2O <=> Xanthosine 5'-phosphate + NADH + H+ (R01130, EC 1.1.1.205). Catalysed by IMP dehydrogenase: BWI95_00255.
  Xanthosine 5'-phosphate <=> Xanthine. Xanthosine 5'-phosphate + Diphosphate <=> Xanthine + 5-Phospho-alpha-D-ribose 1-diphosphate (R02142, EC 2.4.2.22, 2.4.2.8). Catalysed by hypoxanthine phosphoribosyltransferase: BWI95_01665; xanthine phosphoribosyltransferase: BWI95_10365.
  Xanthosine 5'-phosphate <=> Xanthosine. Xanthosine 5'-phosphate + H2O <=> Xanthosine + Orthophosphate (R02719, EC 3.1.3.5). Catalysed by 5'-nucleotidase: BWI95_12225; 5'/3'-nucleotidase: BWI95_05515, BWI95_20540; 5'-nucleotidase / UDP-sugar diphosphatase: BWI95_03725, ushA (BWI95_11450).
  Xanthosine <=> Xanthine. Xanthosine + Orthophosphate <=> Xanthine + alpha-D-Ribose 1-phosphate (R02297, EC 2.4.2.1). Catalysed by purine-nucleoside phosphorylase: BWI95_02305; purine/pyrimidine-nucleoside phosphorylase: BWI95_10765.
  L-Asparagine <=> L-Aspartate. ATP + L-Aspartate + Ammonia <=> AMP + Diphosphate + L-Asparagine (R00483, EC 6.3.1.1). Catalysed by aspartate--ammonia ligase: BWI95_07795.
  L-Asparagine <=> L-Aspartate. L-Asparagine + H2O <=> L-Aspartate + Ammonia (R00485, EC 3.5.1.1). Catalysed by L-asparaginase: BWI95_14990.
  Sulfate <=> Adenylyl sulfate. ATP + Sulfate <=> Diphosphate + Adenylyl sulfate (R00529, EC 2.7.7.4). Catalysed by sulfate adenylyltransferase subunit 1: BWI95_05550; sulfate adenylyltransferase subunit 2: BWI95_05555.
  L-Asparagine <=> L-Aspartate. ATP + L-Aspartate + L-Glutamine + H2O <=> AMP + Diphosphate + L-Asparagine + L-Glutamate (R00578, EC 6.3.5.4). Catalysed by asparagine synthase (glutamine-hydrolysing): asnB (BWI95_12220).
  N-Acetylornithine <=> L-Ornithine. N-Acetylornithine + H2O <=> Acetate + L-Ornithine (R00669, EC 3.5.1.16). Catalysed by acetylornithine deacetylase: BWI95_00915.
  (S)-Lactate <=> Pyruvate. (S)-Lactate + NAD+ <=> Pyruvate + NADH + H+ (R00703, EC 1.1.1.27). Catalysed by L-lactate dehydrogenase: BWI95_15935.
  Ethanol <=> Acetaldehyde. Ethanol + NADP+ <=> Acetaldehyde + NADPH + H+ (R00746, EC 1.1.1.2). Catalysed by alcohol/geraniol dehydrogenase (NADP+): BWI95_02900; alcohol dehydrogenase (NADP+): BWI95_13070.
  Ethanol <=> Acetaldehyde. Ethanol + NAD+ <=> Acetaldehyde + NADH + H+ (R00754, EC 1.1.1.1). Catalysed by S-(hydroxymethyl)glutathione dehydrogenase / alcohol dehydrogenase: BWI95_16795; acetaldehyde dehydrogenase / alcohol dehydrogenase: BWI95_17565; alcohol dehydrogenase, propanol-preferring: BWI95_16185, BWI95_18155; alcohol dehydrogenase: BWI95_01145.
  5-Phosphoribosylamine <=> 5-Phospho-alpha-D-ribose 1-diphosphate. 5-Phosphoribosylamine + Diphosphate + L-Glutamate <=> L-Glutamine + 5-Phospho-alpha-D-ribose 1-diphosphate + H2O (R01072, EC 2.4.2.14). Catalysed by amidophosphoribosyltransferase: BWI95_21155.
  L-Leucine <=> 4-Methyl-2-oxopentanoate. L-Leucine + 2-Oxoglutarate <=> 4-Methyl-2-oxopentanoate + L-Glutamate (R01090, EC 2.6.1.42). Catalysed by branched-chain amino acid aminotransferase: BWI95_22980.
  alpha-D-Glucose <=> beta-D-Glucose (R01602, EC 5.1.3.3). Catalysed by aldose 1-epimerase: galM (BWI95_12535).
  beta-D-Glucose <=> beta-D-Glucose 6-phosphate. ATP + beta-D-Glucose <=> ADP + beta-D-Glucose 6-phosphate (R01600, EC 2.7.1.2). Catalysed by glucokinase: BWI95_21685.
  Apo-[acyl-carrier protein] <=> Acyl-carrier protein. CoA + Apo-[acyl-carrier protein] <=> Adenosine 3',5'-bisphosphate + Acyl-carrier protein (R01625, EC 2.7.8.7). Catalysed by holo-[acyl-carrier protein] synthase: acpS (BWI95_00500), BWI95_13755; enterobactin synthetase component D / holo-[acyl-carrier protein] synthase: BWI95_06460.
  alpha-D-Glucose <=> alpha-D-Glucose 6-phosphate. ATP + alpha-D-Glucose <=> ADP + alpha-D-Glucose 6-phosphate (R01786, EC 2.7.1.2). Catalysed by glucokinase: BWI95_21685.
  (S)-3-Hydroxybutanoyl-CoA <=> Acetoacetyl-CoA. (S)-3-Hydroxybutanoyl-CoA + NAD+ <=> Acetoacetyl-CoA + NADH + H+ (R01975, EC 1.1.1.35). Catalysed by 3-hydroxyacyl-CoA dehydrogenase / enoyl-CoA hydratase / 3-hydroxybutyryl-CoA epimerase: BWI95_21265; 3-hydroxyacyl-CoA dehydrogenase / enoyl-CoA hydratase / 3-hydroxybutyryl-CoA epimerase / enoyl-CoA isomerase: BWI95_22600.
  N-Acetylornithine <=> N-Acetyl-L-glutamate 5-semialdehyde. N-Acetylornithine + 2-Oxoglutarate <=> N-Acetyl-L-glutamate 5-semialdehyde + L-Glutamate (R02283, EC 2.6.1.11). Catalysed by acetylornithine/N-succinyldiaminopimelate aminotransferase: BWI95_09645.
  Prunasin <=> Mandelonitrile. Prunasin + H2O <=> Mandelonitrile + D-Glucose (R02558, EC 3.2.1.21). Catalysed by beta-glucosidase: BWI95_20475.
  (R,R)-Butane-2,3-diol <=> (R)-Acetoin. (R,R)-Butane-2,3-diol + NAD+ <=> (R)-Acetoin + NADH + H+ (R02946, EC 1.1.1.4). Catalysed by meso-butanediol dehydrogenase / (S,S)-butanediol dehydrogenase / diacetyl reductase: BWI95_06530, BWI95_11230.
  Prunasin <=> Amygdalin. Prunasin + D-Glucose <=> Amygdalin + H2O (R02985, EC 3.2.1.21). Catalysed by beta-glucosidase: BWI95_20475.
  (S)-3-Hydroxybutanoyl-CoA <=> Crotonoyl-CoA. (S)-3-Hydroxybutanoyl-CoA <=> Crotonoyl-CoA + H2O (R03026, EC 4.2.1.17). Catalysed by 3-hydroxyacyl-CoA dehydrogenase / enoyl-CoA hydratase / 3-hydroxybutyryl-CoA epimerase: BWI95_21265; 3-hydroxyacyl-CoA dehydrogenase / enoyl-CoA hydratase / 3-hydroxybutyryl-CoA epimerase / enoyl-CoA isomerase: BWI95_22600.
  (S,S)-Butane-2,3-diol <=> (S)-Acetoin. (S,S)-Butane-2,3-diol + NAD+ <=> (S)-Acetoin + NADH + H+ (R03707, EC 1.1.1.76). Catalysed by meso-butanediol dehydrogenase / (S,S)-butanediol dehydrogenase / diacetyl reductase: BWI95_06530, BWI95_11230.
  5-Phosphoribosylamine <=> 5'-Phosphoribosylglycinamide. ATP + 5-Phosphoribosylamine + Glycine <=> ADP + Orthophosphate + 5'-Phosphoribosylglycinamide (R04144, EC 6.3.4.13). Catalysed by phosphoribosylamine---glycine ligase: BWI95_00655.
  5'-Phosphoribosylglycinamide <=> 5'-Phosphoribosyl-N-formylglycinamide. 10-Formyltetrahydrofolate + 5'-Phosphoribosylglycinamide <=> Tetrahydrofolate + 5'-Phosphoribosyl-N-formylglycinamide (R04325, EC 2.1.2.2). Catalysed by phosphoribosylglycinamide formyltransferase 1: BWI95_00070.
  5'-Phosphoribosyl-N-formylglycinamide <=> 2-(Formamido)-N1-(5'-phosphoribosyl)acetamidine. ATP + 5'-Phosphoribosyl-N-formylglycinamide + L-Glutamine + H2O <=> ADP + Orthophosphate + 2-(Formamido)-N1-(5'-phosphoribosyl)acetamidine + L-Glutamate (R04463, EC 6.3.5.3). Catalysed by phosphoribosylformylglycinamidine synthase: BWI95_00465.
  2-(Formamido)-N1-(5'-phosphoribosyl)acetamidine <=> Aminoimidazole ribotide. ATP + 2-(Formamido)-N1-(5'-phosphoribosyl)acetamidine <=> ADP + Orthophosphate + Aminoimidazole ribotide (R04208, EC 6.3.3.1). Catalysed by phosphoribosylformylglycinamidine cyclo-ligase: BWI95_00065.
  Aminoimidazole ribotide <=> 5-Carboxyamino-1-(5-phospho-D-ribosyl)imidazole. ATP + Aminoimidazole ribotide + HCO3- <=> ADP + Orthophosphate + 5-Carboxyamino-1-(5-phospho-D-ribosyl)imidazole (R07404, EC 6.3.4.18). Catalysed by 5-(carboxyamino)imidazole ribonucleotide synthase: BWI95_11550.
  5-Carboxyamino-1-(5-phospho-D-ribosyl)imidazole <=> 1-(5-Phospho-D-ribosyl)-5-amino-4-imidazolecarboxylate (R07405, EC 5.4.99.18). Catalysed by 5-(carboxyamino)imidazole ribonucleotide mutase: BWI95_11555.
  1-(5-Phospho-D-ribosyl)-5-amino-4-imidazolecarboxylate <=> 1-(5'-Phosphoribosyl)-5-amino-4-(N-succinocarboxamide)-imidazole. ATP + 1-(5-Phospho-D-ribosyl)-5-amino-4-imidazolecarboxylate + L-Aspartate <=> ADP + Orthophosphate + 1-(5'-Phosphoribosyl)-5-amino-4-(N-succinocarboxamide)-imidazole (R04591, EC 6.3.2.6). Catalysed by phosphoribosylaminoimidazole-succinocarboxamide synthase: BWI95_00010.
  1-(5'-Phosphoribosyl)-5-amino-4-(N-succinocarboxamide)-imidazole <=> 1-(5'-Phosphoribosyl)-5-amino-4-imidazolecarboxamide. 1-(5'-Phosphoribosyl)-5-amino-4-(N-succinocarboxamide)-imidazole <=> Fumarate + 1-(5'-Phosphoribosyl)-5-amino-4-imidazolecarboxamide (R04559, EC 4.3.2.2). Catalysed by adenylosuccinate lyase: BWI95_14490.
  1-(5'-Phosphoribosyl)-5-amino-4-imidazolecarboxamide <=> 1-(5'-Phosphoribosyl)-5-formamido-4-imidazolecarboxamide. 10-Formyltetrahydrofolate + 1-(5'-Phosphoribosyl)-5-amino-4-imidazolecarboxamide <=> Tetrahydrofolate + 1-(5'-Phosphoribosyl)-5-formamido-4-imidazolecarboxamide (R04560, EC 2.1.2.3). Catalysed by phosphoribosylaminoimidazolecarboxamide formyltransferase / IMP cyclohydrolase: BWI95_00650.
  5'-Phosphoribosylglycinamide <=> 5'-Phosphoribosyl-N-formylglycinamide. Formate + ATP + 5'-Phosphoribosylglycinamide <=> ADP + Orthophosphate + 5'-Phosphoribosyl-N-formylglycinamide (R06974, EC 6.3.1.21). Catalysed by phosphoribosylglycinamide formyltransferase 2: BWI95_19050.
  (2S,3S)-3-Hydroxy-2-methylbutanoyl-CoA <=> 2-Methylacetoacetyl-CoA. (2S,3S)-3-Hydroxy-2-methylbutanoyl-CoA + NAD+ <=> 2-Methylacetoacetyl-CoA + NADH + H+ (R04203, EC 1.1.1.35). Catalysed by 3-hydroxyacyl-CoA dehydrogenase / enoyl-CoA hydratase / 3-hydroxybutyryl-CoA epimerase: BWI95_21265; 3-hydroxyacyl-CoA dehydrogenase / enoyl-CoA hydratase / 3-hydroxybutyryl-CoA epimerase / enoyl-CoA isomerase: BWI95_22600.
  (2S,3S)-3-Hydroxy-2-methylbutanoyl-CoA <=> 2-Methylbut-2-enoyl-CoA. (2S,3S)-3-Hydroxy-2-methylbutanoyl-CoA <=> 2-Methylbut-2-enoyl-CoA + H2O (R04204, EC 4.2.1.17). Catalysed by 3-hydroxyacyl-CoA dehydrogenase / enoyl-CoA hydratase / 3-hydroxybutyryl-CoA epimerase: BWI95_21265; 3-hydroxyacyl-CoA dehydrogenase / enoyl-CoA hydratase / 3-hydroxybutyryl-CoA epimerase / enoyl-CoA isomerase: BWI95_22600.
  2-Octaprenyl-6-methoxy-1,4-benzoquinone <=> 2-Octaprenyl-3-methyl-6-methoxy-1,4-benzoquinone. 2-Octaprenyl-6-methoxy-1,4-benzoquinone + S-Adenosyl-L-methionine <=> 2-Octaprenyl-3-methyl-6-methoxy-1,4-benzoquinone + S-Adenosyl-L-homocysteine (R04990). Catalysed by demethylmenaquinone methyltransferase / 2-methoxy-6-polyprenyl-1,4-benzoquinol methylase: BWI95_22655.
  2-Octaprenyl-3-methyl-5-hydroxy-6-methoxy-1,4-benzoquinone <=> Ubiquinone-8. 2-Octaprenyl-3-methyl-5-hydroxy-6-methoxy-1,4-benzoquinone + S-Adenosyl-L-methionine <=> Ubiquinone-8 + S-Adenosyl-L-homocysteine (R05614, EC 2.1.1.64). Catalysed by 2-polyprenyl-6-hydroxyphenyl methylase / 3-demethylubiquinone-9 3-methyltransferase: BWI95_20860.
  meso-2,3-Butanediol <=> (R)-Acetoin. meso-2,3-Butanediol + NAD+ <=> (R)-Acetoin + NADH + H+ (R10505, EC 1.1.1.-). Catalysed by meso-butanediol dehydrogenase / (S,S)-butanediol dehydrogenase / diacetyl reductase: BWI95_06530, BWI95_11230.
  Links Sinigrin and Sinigrin-6-phosphate. Sinigrin + Protein N(pi)-phospho-L-histidine <=> Sinigrin-6-phosphate + Protein histidine (R13791, EC 2.7.1.-). Catalysed by beta-glucoside PTS system EIICBA component: BWI95_05275, BWI95_11310, BWI95_11665, BWI95_12780, BWI95_20530.
  UDP-glucose <=> D-Glucose 1-phosphate. UTP + D-Glucose 1-phosphate <=> Diphosphate + UDP-glucose (R00289, EC 2.7.7.9). Catalysed by UTP--glucose-1-phosphate uridylyltransferase: BWI95_20080.
  D-Fructose <=> D-Fructose 6-phosphate. ATP + D-Fructose <=> ADP + D-Fructose 6-phosphate (R00760, EC 2.7.1.4). Catalysed by fructokinase: BWI95_04925, BWI95_10775.
  Sucrose <=> D-Fructose. Sucrose + H2O <=> D-Fructose + D-Glucose (R00801, EC 3.2.1.20, 3.2.1.26). Catalysed by alpha-glucosidase: BWI95_10810, BWI95_12925; beta-fructofuranosidase: BWI95_04940, BWI95_17965.
  UDP-glucose <=> alpha,alpha'-Trehalose 6-phosphate. UDP-glucose + alpha-D-Glucose 6-phosphate <=> UDP + alpha,alpha'-Trehalose 6-phosphate (R02737, EC 2.4.1.15). Catalysed by trehalose 6-phosphate synthase: BWI95_19295.
  alpha,alpha'-Trehalose 6-phosphate <=> alpha,alpha-Trehalose. alpha,alpha'-Trehalose 6-phosphate + H2O <=> alpha,alpha-Trehalose + Orthophosphate (R02778, EC 3.1.3.12). Catalysed by trehalose 6-phosphate phosphatase: BWI95_19300.
  Prephytoene diphosphate <=> all-trans-Phytoene + Diphosphate (R07270, EC 2.5.1.32). Catalysed by 15-cis-phytoene synthase: BWI95_14435.
  Enzyme N6-(dihydrolipoyl)lysine + NAD+ <=> Enzyme N6-(lipoyl)lysine + NADH + H+ (R07618, EC 1.8.1.4). Catalysed by dihydrolipoyl dehydrogenase: BWI95_01720, BWI95_11225.
  Sinigrin-6-phosphate + H2O <=> Allyl isothiocyanate + Sulfate + D-Glucose 6-phosphate (R13792, EC 3.2.1.86). Catalysed by 6-phospho-beta-glucosidase: BWI95_05240, BWI95_05740, BWI95_06120, BWI95_08135, BWI95_11660, BWI95_12770, BWI95_12775, BWI95_12900, BWI95_20525, BWI95_21205.

## Other genes on the map
  BWI95_09405: thiosulfate sulfurtransferase [K02439; EC 2.8.1.1]
  BWI95_08980: N-carbamoylputrescine amidase [K12251; EC 3.5.1.53]
  BWI95_07190: hypothetical protein [K24843]

## Modules complete in this genome
  Valine/isoleucine biosynthesis, pyruvate => valine / 2-oxobutanoate => isoleucine (M00019)
  Cysteine biosynthesis, serine => cysteine (M00021)
  Shikimate pathway, phosphoenolpyruvate + erythrose-4P => chorismate (M00022)
  Tryptophan biosynthesis, chorismate => tryptophan (M00023)
  Phenylalanine biosynthesis, chorismate => phenylpyruvate => phenylalanine (M00024)
  Riboflavin biosynthesis, plants and bacteria, GTP => riboflavin/FMN/FAD (M00125)
  C10-C20 isoprenoid biosynthesis, bacteria (M00364)
  Histidine biosynthesis, PRPP => histidine (M00026)
  Glyoxylate cycle (M00012)
  Menaquinone biosynthesis, chorismate (+ polyprenyl-PP) => menaquinol (M00116)
  Ubiquinone biosynthesis, prokaryotes, chorismate (+ polyprenyl-PP) => ubiquinol (M00117)
  Pantothenate biosynthesis, valine/L-aspartate => pantothenate (M00119)
  Threonine biosynthesis, aspartate => homoserine => threonine (M00018)
  Heme biosynthesis, plants and bacteria, glutamate => heme (M00121)
  C5 isoprenoid biosynthesis, non-mevalonate pathway (M00096)
  Lycopene biosynthesis, geranylgeranyl-PP => lycopene (M00097)
  Trehalose biosynthesis, D-glucose-1P => trehalose (M00565)
  Leucine biosynthesis, 2-oxoisovalerate => 2-oxoisocaproate (M00432)
  Siroheme biosynthesis, glutamyl-tRNA => siroheme (M00846)
  dTDP-L-Rha biosynthesis, Glc-1P => dTDP-L-Rha (M00793)
  Ubiquinone biosynthesis, O2-independent, prokaryotes, chorismate (+ polyprenyl-PP) => ubiquinol (M00989)
  Zeaxanthin biosynthesis, lycopene => beta-carotene => zeaxanthin (M01045)
